Histidine metabolism in Saccharomyces cerevisiae S288C
Subsystem of The Consensus Genome-Scale Metabolic Model of Yeast (hongzhonglu/digital_cell_course), a genome-scale metabolic model of Saccharomyces cerevisiae S288C. It holds 11 reactions and 8 genes.

1. ATP phosphoribosyltransferase (r_0225), EC 2.4.2.17
   ATP + PRPP -> 5-phosphoribosyl-ATP + diphosphate  (cytoplasm)
   Genes: HIS1

2. phosphoribosyl-ATP pyrophosphatase (r_0910), EC 1.1.1.23, 3.5.4.19, 3.6.1.31
   5-phosphoribosyl-ATP + H2O -> 1-(5-phosphoribosyl)-5'-AMP + diphosphate + H+  (cytoplasm)
   Genes: HIS4

3. phosphoribosyl-AMP cyclohydrolase (r_0909), EC 1.1.1.23, 3.5.4.19, 3.6.1.31
   1-(5-phosphoribosyl)-5'-AMP + H2O -> 1-(5-phospho-D-ribosyl)-5-[(5-phospho-D-ribosylamino)methylideneamino]imidazole-4-carboxamide  (cytoplasm)
   Genes: HIS4
   Evidence: PMID 7049842

4. 1-(5-phosphoribosyl)-5-[(5-phosphoribosylamino)methylideneamino)imidazole-4-carboxamide isomerase (r_0007), EC 5.3.1.16
   1-(5-phospho-D-ribosyl)-5-[(5-phospho-D-ribosylamino)methylideneamino]imidazole-4-carboxamide -> 5-[(5-phospho-1-deoxy-D-ribulos-1-ylamino)methylideneamino]-1-(5-phospho-D-ribosyl)imidazole-4-carboxamide  (cytoplasm)
   Genes: HIS6

5. Imidazole-glycerol-3-phosphate synthase (r_0563), EC 2.4.2.-, 4.1.3.-
   5-[(5-phospho-1-deoxy-D-ribulos-1-ylamino)methylideneamino]-1-(5-phospho-D-ribosyl)imidazole-4-carboxamide + L-glutamine -> AICAR + D-erythro-1-(imidazol-4-yl)glycerol 3-phosphate + H+ + L-glutamate  (cytoplasm)
   Genes: HIS7

6. imidazoleglycerol-phosphate dehydratase (r_0564), EC 4.2.1.19
   D-erythro-1-(imidazol-4-yl)glycerol 3-phosphate -> 3-(imidazol-4-yl)-2-oxopropyl dihydrogen phosphate + H2O  (cytoplasm)
   Genes: HIS3

7. histidinol-phosphate transaminase (r_0538), EC 2.6.1.9
   3-(imidazol-4-yl)-2-oxopropyl dihydrogen phosphate + L-glutamate -> 2-oxoglutarate + L-histidinol phosphate  (cytoplasm)
   Genes: HIS5

8. histidinol-phosphatase (r_0537), EC 3.1.3.15
   H2O + L-histidinol phosphate -> L-histidinol + phosphate  (cytoplasm)
   Genes: HIS2

9. histidinol dehydrogenase (r_0536), EC 1.1.1.23, 3.5.4.19, 3.6.1.31
   H2O + L-histidinol + 2 NAD -> 3 H+ + L-histidine + 2 NADH  (cytoplasm)
   Genes: HIS4

10. raffinose invertase (r_4042)
   H2O + raffinose -> D-fructose + melibiose  (extracellular)
   Evidence: PMID 4967422
   Note: model.S(612,2007) curated (PR #222)

11. S-adenosyl-L-methionine:carnosine N-methyltransferase (r_4312), EC 2.1.1.22
   S-adenosyl-L-methionine + carnosine <-> H+ + S-adenosyl-L-homocysteine + anserine  (cytoplasm)
   Genes: YNL092W
   Note: added after new annotation (PR #142)

Genes: HIS6, HIS1, HIS4, HIS2, HIS5, HIS7, HIS3, YNL092W